One subsystem of 290847.5 (emmamglass/PATHGENN), a genome-scale metabolic model of Helicobacter pylori 51: 19 reactions and 22 genes.
The model file names no subsystems; reactions are grouped by the subsystem or pathway that their identifiers have in BiGG, VMH, KEGG or MetaCyc, so a group may be only a fragment of its pathway.
Gene identifiers with a prefix, such as hhp:HPSH112_00770, appear to be sequence matches in KEGG and can belong to other species.

1. ATP:shikimate 3-phosphotransferase, EC 2.7.1.71
   Shikimate + ATP ⇌ 3-phosphoshikimate + ADP + H+  (cytosol)
   Genes: hhp:HPSH112_00770

2. 3-Phosphoshikimate 1-Carboxyvinyltransferase, EC 2.5.1.19
   Phosphoenolpyruvate + 3-phosphoshikimate → Phosphate + 5-O--1-Carboxyvinyl-3-phosphoshikimate  (cytosol)
   Genes: hpd:KHP_0955 or rar:RIA_1481

3. Chorismate Synthase, EC 4.2.3.5
   5-O--1-Carboxyvinyl-3-phosphoshikimate → Phosphate + Chorismate  (cytosol)
   Genes: hpd:KHP_0658

4. ANS, EC 4.1.3.27
   L-Glutamine + Chorismate → L-Glutamate + Pyruvate + H+ + Anthranilate  (cytosol)
   Genes: hpd:KHP_1178 or hps:HPSH_06640 or hpd:KHP_1177

5. ANPRT, EC 2.4.2.18
   Anthranilate + PRPP → PPi + H+ + N-5-phosphoribosyl-anthranilate  (cytosol)
   Genes: daa:AKL17_1428 or hpd:KHP_1176

6. Pra Isomerase, EC 5.3.1.24
   N-5-phosphoribosyl-anthranilate ⇌ 1-(2-carboxyphenylamino)-1-deoxyribulose 5-phosphate  (cytosol)
   Genes: hpd:KHP_1175

7. 1-(2-Carboxyphenylamino)-1-deoxy-D-ribulose-5-phosphate, EC 4.1.1.48
   1-(2-carboxyphenylamino)-1-deoxyribulose 5-phosphate + H+ → H2O + Indoleglycerol phosphate + CO2  (cytosol)
   Genes: hpd:KHP_1175 or hpd:KHP_0274

8. (1S,2R)-1-C-(Indol-3-Yl)Glycerol 3-Phosphate D-Glyceraldehyde-3-Phosphate-Lyase, EC 4.1.2.8, 4.2.1.20
   Indoleglycerol phosphate ⇌ indol + Glyceraldehyde3-phosphate  (cytosol)
   Genes: hpd:KHP_1174 or hpd:KHP_1173

9. L-Serine hydro-lyase (adding indoleglycerol-phosphate), EC 4.2.1.122, 4.2.1.20
   L-Serine + indol → L-Tryptophan + H2O  (cytosol)
   Genes: hpd:KHP_1174 or hpd:KHP_1173

10. Chorismate Pyruvate-Lyase (Amino-Accepting; Anthranilate-Forming), EC 4.1.3.27
   NH3 + Chorismate → H2O + Pyruvate + H+ + Anthranilate  (cytosol)
   Genes: hpd:KHP_1178 or hps:HPSH_06640 or hpd:KHP_1177

11. Chorismate Mutase, EC 5.4.99.5
   Chorismate → Prephenate  (cytosol)
   Genes: hpd:KHP_0288

12. Prephenate Dehydrogenase, EC 1.3.1.12
   Prephenate + NAD → p-hydroxyphenylpyruvate + NADH + CO2  (cytosol)
   Genes: hpd:KHP_0023

13. L-arogenate:2-oxoglutarate aminotransferase, EC 2.6.1.57, 2.6.1.78
   Pretyrosine + Oxaloacetate ⇌ L-Aspartate + Prephenate  (cytosol)
   Genes: mdv:C5Q96_00430

14. Prephenate Dehydratase, EC 4.2.1.51, 4.2.1.91
   H+ + Prephenate → H2O + CO2 + Phenylpyruvate  (cytosol)
   Genes: lri:NCTC12151_00836 or ipo:Ilyop_1568

15. Dahpsyn-Rxn.N, EC 2.5.1.54, 4.1.2.15
   H2O + Phosphoenolpyruvate + D-Erythrose4-phosphate → DAHP + Phosphate  (cytosol)
   Genes: hpd:KHP_0133

16. 3-Dehydroquinate-Synthase-Rxn.D, EC 4.2.3.4
   DAHP → 5-Dehydroquinate + Phosphate  (cytosol)
   Genes: hpd:KHP_0281

17. 3-DEHYDROQUINATE-DEHYDRATASE-RXN, EC 4.2.1.10
   5-Dehydroquinate ⇌ H2O + 3-Dehydroshikimate  (cytosol)
   Genes: hps:HPSH_02125

18. Shikimate 5-Dehydrogenase, EC 1.1.1.25, 1.1.1.282
   NADP + Shikimate ⇌ 3-Dehydroshikimate + NADPH + H+  (cytosol)
   Genes: hpd:KHP_1145

19. L-Arogenate hydro-lyase (decarboxylating), EC 4.2.1.51, 4.2.1.91
   H+ + Pretyrosine → H2O + CO2 + L-Phenylalanine  (cytosol)
   Genes: lri:NCTC12151_00836 or ipo:Ilyop_1568

Subsystem: Phenylalanine, tyrosine and tryptophan biosynthesis